A KEGG organism pathway
Organism: Corynebacterium pseudotuberculosis 258 (Prokaryotes > Bacteria > Actinomycetota > Corynebacterium)
The steps and any description are KEGG's general ones. This genome's genes are matched to them by orthology.

Reaction sequence 1
1) Acetyl-[acyl-carrier protein] + Malonyl-[acyl-carrier protein] => Acetoacetyl-[acp]. Acetyl-[acyl-carrier protein] + Malonyl-[acyl-carrier protein] <=> Acetoacetyl-[acp] + CO2 + Acyl-carrier protein (R04355, EC 2.3.1.-). Catalysed by fatty acid synthase, bacteria type: CP258_08415.
2) Acetoacetyl-[acp] <=> (3R)-3-Hydroxybutanoyl-[acyl-carrier protein]. (3R)-3-Hydroxybutanoyl-[acyl-carrier protein] + NADP+ <=> Acetoacetyl-[acp] + NADPH + H+ (R04533, EC 2.3.1.-). Catalysed by fatty acid synthase, bacteria type: CP258_08415.
3) (3R)-3-Hydroxybutanoyl-[acyl-carrier protein] <=> But-2-enoyl-[acyl-carrier protein]. (3R)-3-Hydroxybutanoyl-[acyl-carrier protein] <=> But-2-enoyl-[acyl-carrier protein] + H2O (R04428, EC 2.3.1.-). Catalysed by fatty acid synthase, bacteria type: CP258_08415.
4) But-2-enoyl-[acyl-carrier protein] <=> Butyryl-[acp]. Butyryl-[acp] + NAD+ <=> But-2-enoyl-[acyl-carrier protein] + NADH + H+ (R04429, EC 2.3.1.-). Catalysed by fatty acid synthase, bacteria type: CP258_08415.
5) Butyryl-[acp] + Malonyl-[acyl-carrier protein] => 3-Oxohexanoyl-[acp]. Butyryl-[acp] + Malonyl-[acyl-carrier protein] <=> 3-Oxohexanoyl-[acp] + CO2 + Acyl-carrier protein (R04952, EC 2.3.1.-). Catalysed by fatty acid synthase, bacteria type: CP258_08415.
6) 3-Oxohexanoyl-[acp] <=> (3R)-3-Hydroxyhexanoyl-[acyl-carrier protein]. (3R)-3-Hydroxyhexanoyl-[acyl-carrier protein] + NADP+ <=> 3-Oxohexanoyl-[acp] + NADPH + H+ (R04953, EC 2.3.1.-). Catalysed by fatty acid synthase, bacteria type: CP258_08415.
7) (3R)-3-Hydroxyhexanoyl-[acyl-carrier protein] <=> trans-Hex-2-enoyl-[acp]. (3R)-3-Hydroxyhexanoyl-[acyl-carrier protein] <=> trans-Hex-2-enoyl-[acp] + H2O (R04954, EC 2.3.1.-). Catalysed by fatty acid synthase, bacteria type: CP258_08415.
8) trans-Hex-2-enoyl-[acp] <=> Hexanoyl-[acp]. Hexanoyl-[acp] + NAD+ <=> trans-Hex-2-enoyl-[acp] + NADH + H+ (R04955, EC 2.3.1.-). Catalysed by fatty acid synthase, bacteria type: CP258_08415.
9) Hexanoyl-[acp] + Malonyl-[acyl-carrier protein] => 3-Oxooctanoyl-[acp]. Hexanoyl-[acp] + Malonyl-[acyl-carrier protein] <=> 3-Oxooctanoyl-[acp] + CO2 + Acyl-carrier protein (R04957, EC 2.3.1.-). Catalysed by fatty acid synthase, bacteria type: CP258_08415.
10) 3-Oxooctanoyl-[acp] <=> (3R)-3-Hydroxyoctanoyl-[acyl-carrier protein]. (3R)-3-Hydroxyoctanoyl-[acyl-carrier protein] + NADP+ <=> 3-Oxooctanoyl-[acp] + NADPH + H+ (R04536, EC 2.3.1.-). Catalysed by fatty acid synthase, bacteria type: CP258_08415.
11) (3R)-3-Hydroxyoctanoyl-[acyl-carrier protein] <=> trans-Oct-2-enoyl-[acp]. (3R)-3-Hydroxyoctanoyl-[acyl-carrier protein] <=> trans-Oct-2-enoyl-[acp] + H2O (R04537, EC 2.3.1.-). Catalysed by fatty acid synthase, bacteria type: CP258_08415.
12) trans-Oct-2-enoyl-[acp] <=> Octanoyl-[acp]. Octanoyl-[acp] + NAD+ <=> trans-Oct-2-enoyl-[acp] + NADH + H+ (R04958, EC 2.3.1.-). Catalysed by fatty acid synthase, bacteria type: CP258_08415.
13) Octanoyl-[acp] + Malonyl-[acyl-carrier protein] => 3-Oxodecanoyl-[acp]. Octanoyl-[acp] + Malonyl-[acyl-carrier protein] <=> 3-Oxodecanoyl-[acp] + CO2 + Acyl-carrier protein (R04960, EC 2.3.1.-). Catalysed by fatty acid synthase, bacteria type: CP258_08415.
14) 3-Oxodecanoyl-[acp] <=> (3R)-3-Hydroxydecanoyl-[acyl-carrier protein]. (3R)-3-Hydroxydecanoyl-[acyl-carrier protein] + NADP+ <=> 3-Oxodecanoyl-[acp] + NADPH (R04534, EC 2.3.1.-). Catalysed by fatty acid synthase, bacteria type: CP258_08415.
15) (3R)-3-Hydroxydecanoyl-[acyl-carrier protein] <=> trans-Dec-2-enoyl-[acp]. (3R)-3-Hydroxydecanoyl-[acyl-carrier protein] <=> trans-Dec-2-enoyl-[acp] + H2O (R04535, EC 2.3.1.-). Catalysed by fatty acid synthase, bacteria type: CP258_08415.
16) trans-Dec-2-enoyl-[acp] <=> Decanoyl-[acp]. Decanoyl-[acp] + NAD+ <=> trans-Dec-2-enoyl-[acp] + NADH + H+ (R04961, EC 2.3.1.-). Catalysed by fatty acid synthase, bacteria type: CP258_08415.
17) Decanoyl-[acp] + Malonyl-[acyl-carrier protein] => 3-Oxododecanoyl-[acp]. Decanoyl-[acp] + Malonyl-[acyl-carrier protein] <=> 3-Oxododecanoyl-[acp] + CO2 + Acyl-carrier protein (R04963, EC 2.3.1.-). Catalysed by fatty acid synthase, bacteria type: CP258_08415.
18) 3-Oxododecanoyl-[acp] <=> (3R)-3-Hydroxydodecanoyl-[acyl-carrier protein]. (3R)-3-Hydroxydodecanoyl-[acyl-carrier protein] + NADP+ <=> 3-Oxododecanoyl-[acp] + NADPH + H+ (R04964, EC 2.3.1.-). Catalysed by fatty acid synthase, bacteria type: CP258_08415.
19) (3R)-3-Hydroxydodecanoyl-[acyl-carrier protein] <=> trans-Dodec-2-enoyl-[acp]. (3R)-3-Hydroxydodecanoyl-[acyl-carrier protein] <=> trans-Dodec-2-enoyl-[acp] + H2O (R04965, EC 2.3.1.-). Catalysed by fatty acid synthase, bacteria type: CP258_08415.
20) trans-Dodec-2-enoyl-[acp] <=> Dodecanoyl-[acyl-carrier protein]. Dodecanoyl-[acyl-carrier protein] + NAD+ <=> trans-Dodec-2-enoyl-[acp] + NADH + H+ (R04724, EC 2.3.1.-). Catalysed by fatty acid synthase, bacteria type: CP258_08415.
21) Dodecanoyl-[acyl-carrier protein] + Malonyl-[acyl-carrier protein] => 3-Oxotetradecanoyl-[acp]. Dodecanoyl-[acyl-carrier protein] + Malonyl-[acyl-carrier protein] <=> 3-Oxotetradecanoyl-[acp] + CO2 + Acyl-carrier protein (R04726, EC 2.3.1.-). Catalysed by fatty acid synthase, bacteria type: CP258_08415.
22) 3-Oxotetradecanoyl-[acp] <=> (3R)-3-Hydroxytetradecanoyl-[acyl-carrier protein]. (3R)-3-Hydroxytetradecanoyl-[acyl-carrier protein] + NADP+ <=> 3-Oxotetradecanoyl-[acp] + NADPH + H+ (R04566, EC 2.3.1.-). Catalysed by fatty acid synthase, bacteria type: CP258_08415.
23) (3R)-3-Hydroxytetradecanoyl-[acyl-carrier protein] <=> trans-Tetradec-2-enoyl-[acp]. (3R)-3-Hydroxytetradecanoyl-[acyl-carrier protein] <=> trans-Tetradec-2-enoyl-[acp] + H2O (R04568, EC 2.3.1.-). Catalysed by fatty acid synthase, bacteria type: CP258_08415.
24) trans-Tetradec-2-enoyl-[acp] <=> Tetradecanoyl-[acp]. Tetradecanoyl-[acp] + NAD+ <=> trans-Tetradec-2-enoyl-[acp] + NADH + H+ (R04966, EC 2.3.1.-). Catalysed by fatty acid synthase, bacteria type: CP258_08415.
25) Tetradecanoyl-[acp] + Malonyl-[acyl-carrier protein] => 3-Oxohexadecanoyl-[acp]. Tetradecanoyl-[acp] + Malonyl-[acyl-carrier protein] <=> 3-Oxohexadecanoyl-[acp] + CO2 + Acyl-carrier protein (R04968, EC 2.3.1.-). Catalysed by fatty acid synthase, bacteria type: CP258_08415.
26) 3-Oxohexadecanoyl-[acp] <=> (3R)-3-Hydroxypalmitoyl-[acyl-carrier protein]. (3R)-3-Hydroxypalmitoyl-[acyl-carrier protein] + NADP+ <=> 3-Oxohexadecanoyl-[acp] + NADPH + H+ (R04543, EC 2.3.1.-). Catalysed by fatty acid synthase, bacteria type: CP258_08415.
27) (3R)-3-Hydroxypalmitoyl-[acyl-carrier protein] <=> trans-Hexadec-2-enoyl-[acp]. (3R)-3-Hydroxypalmitoyl-[acyl-carrier protein] <=> trans-Hexadec-2-enoyl-[acp] + H2O (R04544, EC 2.3.1.-). Catalysed by fatty acid synthase, bacteria type: CP258_08415.
28) trans-Hexadec-2-enoyl-[acp] <=> Hexadecanoyl-[acp]. Hexadecanoyl-[acp] + NAD+ <=> trans-Hexadec-2-enoyl-[acp] + NADH + H+ (R04969, EC 2.3.1.-). Catalysed by fatty acid synthase, bacteria type: CP258_08415.

Reaction sequence 2
1) Acetyl-CoA <=> Malonyl-CoA. ATP + Acetyl-CoA + HCO3- <=> ADP + Orthophosphate + Malonyl-CoA (R00742, EC 6.4.1.2). Catalysed by acetyl-CoA/propionyl-CoA/long-chain acyl-CoA carboxylase, biotin carboxylase, biotin carboxyl carrier protein: CP258_02565.
2) Malonyl-CoA => Malonyl-[acyl-carrier protein]. Malonyl-CoA + Acyl-carrier protein <=> CoA + Malonyl-[acyl-carrier protein] (R01626, EC 2.3.1.-). Catalysed by fatty acid synthase, bacteria type: CP258_08415.
3) From the substrate of step 1: Acetyl-CoA => Acetyl-[acyl-carrier protein]. Acetyl-CoA + Acyl-carrier protein <=> CoA + Acetyl-[acyl-carrier protein] (R01624, EC 2.3.1.-). Catalysed by fatty acid synthase, bacteria type: CP258_08415.
4) Acetyl-[acyl-carrier protein] + Malonyl-[acyl-carrier protein] => Acetoacetyl-[acp]. Reaction R04355 (CP258_08415), as in step 1 of reaction sequence 1.

Further reactions
  Hexadecanoic acid => Palmitoyl-CoA. ATP + Hexadecanoic acid + CoA <=> AMP + Palmitoyl-CoA + Diphosphate (R01280, EC 6.2.1.3). Catalysed by long-chain-fatty-acid---CoA ligase: CP258_01375, CP258_07850.
  Hexadecanoyl-[acp] + Malonyl-[acyl-carrier protein] => 3-Oxostearoyl-[acp]. Hexadecanoyl-[acp] + Malonyl-[acyl-carrier protein] <=> 3-Oxostearoyl-[acp] + Acyl-carrier protein + CO2 (R07762, EC 2.3.1.-). Catalysed by fatty acid synthase, bacteria type: CP258_08415.
  3-Oxostearoyl-[acp] <=> (3R)-3-Hydroxyoctadecanoyl-[acyl-carrier protein]. 3-Oxostearoyl-[acp] + NADPH + H+ <=> (3R)-3-Hydroxyoctadecanoyl-[acyl-carrier protein] + NADP+ (R07763, EC 2.3.1.-). Catalysed by fatty acid synthase, bacteria type: CP258_08415.
  (3R)-3-Hydroxyoctadecanoyl-[acyl-carrier protein] <=> (2E)-Octadecenoyl-[acp]. (3R)-3-Hydroxyoctadecanoyl-[acyl-carrier protein] <=> (2E)-Octadecenoyl-[acp] + H2O (R07764, EC 2.3.1.-). Catalysed by fatty acid synthase, bacteria type: CP258_08415.
  (2E)-Octadecenoyl-[acp] <=> Octadecanoyl-[acyl-carrier protein]. (2E)-Octadecenoyl-[acp] + NADH + H+ <=> Octadecanoyl-[acyl-carrier protein] + NAD+ (R07765, EC 2.3.1.-). Catalysed by fatty acid synthase, bacteria type: CP258_08415.
  Hexadecanoyl-[acp] => Palmitoyl-CoA. Hexadecanoyl-[acp] + CoA <=> Palmitoyl-CoA + Acyl-carrier protein (R10700, EC 2.3.1.-). Catalysed by fatty acid synthase, bacteria type: CP258_08415.
  Long-chain fatty acid => Long-chain acyl-CoA. ATP + Long-chain fatty acid + CoA <=> AMP + Diphosphate + Long-chain acyl-CoA (R00390, EC 6.2.1.3). Catalysed by long-chain-fatty-acid---CoA ligase: CP258_01375, CP258_07850.
  Malonyl-CoA + Acetyl-CoA => Long-chain acyl-CoA. Acetyl-CoA + n Malonyl-CoA + n NADPH + n NADH + 2n H+ <=> Long-chain acyl-CoA + n CoA + n CO2 + n NADP+ + n NAD+ + n H2O (R12328, EC 2.3.1.-). Catalysed by fatty acid synthase, bacteria type: CP258_08415.

Other genes on the map
  CP258_07675: acyl carrier protein [K02078]

This pathway is Fatty acid biosynthesis - Corynebacterium pseudotuberculosis 258.
KEGG pathway coe00061
Class: Metabolism > Lipid metabolism

Modules complete in this genome
  beta-Oxidation, acyl-CoA synthesis (M00086)
  Fatty acid biosynthesis, elongation (M00083)
